# Cardiolipin Biosynthesis CL(18:2(9Z,12Z)/14:0/16:0/20:3(11Z,14Z,17Z)) (SMP0656441)

Organism: Rattus norvegicus
Category: Metabolite Pathway / Metabolic
Propagated by homology from SMP0216648

## Summary
Cardiolipin (CL) is an important component of the inner mitochondrial membrane where it constitutes about 20% of the total lipid composition. It is essential for the optimal function of numerous enzymes that are involved in mitochondrial energy metabolism (Wikipedia). Cardiolipin biosynthesis occurs mainly in the mitochondria, but there also exists an alternative synthesis route for CDP-diacylglycerol that takes place in the endoplasmic reticulum. This second route may supplement this pathway. All membrane-localized enzymes are coloured dark green in the image. First, dihydroxyacetone phosphate (or glycerone phosphate) from glycolysis is used by the cytosolic enzyme glycerol-3-phosphate dehydrogenase [NAD(+)] to synthesize sn-glycerol 3-phosphate. Second, the mitochondrial outer membrane enzyme glycerol-3-phosphate acyltransferase esterifies an acyl-group to the sn-1 position of sn-glycerol 3-phosphate to form 1-acyl-sn-glycerol 3-phosphate (lysophosphatidic acid or LPA). Third, the enzyme 1-acyl-sn-glycerol-3-phosphate acyltransferase converts LPA into phosphatidic acid (PA or 1,2-diacyl-sn-glycerol 3-phosphate) by esterifying an acyl-group to the sn-2 position of the glycerol backbone. PA is then transferred to the inner mitochondrial membrane to continue cardiolipin synthesis. Fourth, magnesium-dependent phosphatidate cytidylyltransferase catalyzes the conversion of PA into CDP-diacylglycerol. Fifth, CDP-diacylglycerol--glycerol-3-phosphate 3-phosphatidyltransferase synthesizes phosphatidylglycerophosphate (PGP). Sixth, phosphatidylglycerophosphatase and protein-tyrosine phosphatase dephosphorylates PGP to form phosphatidylglycerol (PG). Last, cardiolipin synthase catalyzes the synthesis of cardiolipin by transferring a phosphatidyl group from a second CDP-diacylglycerol to PG. It requires a divalent metal cation cofactor.

## References
PMID 15057822, PMID 22673903, PMID 15489334, PMID 15632090